One subsystem of EMBL GEMs Paenibacillus ihumii AT5, a genome-scale metabolic model of Paenibacillus ihumii AT5: 4 reactions and 6 genes.
The model file names no subsystems; reactions are grouped by the subsystem or pathway that their identifiers have in BiGG, VMH, KEGG or MetaCyc, so a group may be only a fragment of its pathway.

1. Glycine hydroxymethyltransferase, reversible, EC 2.1.2.1
   L-Serine + 5,6,7,8-Tetrahydrofolate <-> Glycine + H2O + 5,10-Methylenetetrahydrofolate  (cytosol)
   Genes: WP_055106462.1 or WP_055106782.1

2. Phosphoglycerate dehydrogenase, EC 1.1.1.95
   3-Phospho-D-glycerate + NAD+ -> 3-Phosphohydroxypyruvate + H+ + NADH  (cytosol)
   Genes: WP_055107739.1

3. Phosphoserine transaminase, EC 2.6.1.52
   3-Phosphohydroxypyruvate + L-Glutamate -> 2-Oxoglutarate + O-Phospho-L-serine  (cytosol)
   Genes: WP_055108988.1

4. L-serine deaminase, EC 4.3.1.19
   L-Serine -> Ammonium + Pyruvate  (cytosol)
   Genes: WP_055108342.1 and WP_055108343.1

Genes: WP_055106462.1, WP_055106782.1, WP_055107739.1, WP_055108988.1, WP_055108342.1, WP_055108343.1

Subsystem: Glycine and Serine Metabolism